lane122s000519_bin.1.s (franciscozorrilla/soil_auxo): Purine and Pyrimidine Biosynthesis
Organism: an organism or community that the file does not name
23 reactions and 24 genes.
The model file names no subsystems; reactions are grouped by the subsystem or pathway that their identifiers have in BiGG, VMH, KEGG or MetaCyc, so a group may be only a fragment of its pathway.

- 5-amino-1-(5-phospho-D-ribosyl)imidazole + ATP + Bicarbonate -> 5-phosphoribosyl-5-carboxyaminoimidazole + ADP + H+ + Phosphate in the cytosol. Phosphoribosylaminoimidazole carboxylase (EC 6.3.4.18), encoded by NODE_30_length_44833_cov_6_359125_20.
- 5-amino-1-(5-phospho-D-ribosyl)imidazole-4-carboxylate <-> 5-phosphoribosyl-5-carboxyaminoimidazole in the cytosol. Phosphoribosylaminoimidazole carboxylase (mutase rxn) (EC 5.4.99.18), encoded by NODE_30_length_44833_cov_6_359125_20.
- L-Aspartate + Carbamoyl phosphate -> N-Carbamoyl-L-aspartate + H+ + Phosphate in the cytosol. Aspartate carbamoyltransferase (EC 2.1.3.2), encoded by NODE_5_length_140338_cov_10_367515_72.
- (S)-Dihydroorotate + H2O <-> N-Carbamoyl-L-aspartate + H+ in the cytosol. Dihydroorotase (EC 3.5.2.3), encoded by NODE_5_length_140338_cov_10_367515_71 or NODE_9_length_121057_cov_11_453182_57.
- ATP + L-Glutamine + H2O + UTP -> ADP + CTP + L-Glutamate + 2 H+ + Phosphate in the cytosol. CTP synthase (glutamine) (EC 6.3.4.2), encoded by NODE_2_length_173487_cov_14_624191_1.
- (S)-Dihydroorotate + O2 -> Hydrogen peroxide + Orotate in the cytosol. Dihydoorotic acid dehydrogenase  irreversible (EC 1.3.99.11), encoded by NODE_5_length_140338_cov_10_367515_67 and NODE_5_length_140338_cov_10_367515_68.
- Orotidine 5'-phosphate + Diphosphate <-> Orotate + 5-Phospho-alpha-D-ribose 1-diphosphate in the cytosol. Orotate phosphoribosyltransferase (EC 2.4.2.10), encoded by NODE_5_length_140338_cov_10_367515_65.
- L-Glutamine + H2O + 5-Phospho-alpha-D-ribose 1-diphosphate -> L-Glutamate + Diphosphate + 5-Phospho-beta-D-ribosylamine in the cytosol. Glutamine phosphoribosyldiphosphate amidotransferase (EC 2.4.2.14), encoded by NODE_21_length_65759_cov_13_862306_58.
- ATP + Glycine + 5-Phospho-beta-D-ribosylamine <-> ADP + N1-(5-Phospho-D-ribosyl)glycinamide + H+ + Phosphate in the cytosol. Phosphoribosylglycinamide synthase (EC 6.3.4.13), encoded by NODE_21_length_65759_cov_13_862306_54.
- 10-Formyltetrahydrofolate + N1-(5-Phospho-D-ribosyl)glycinamide <-> N2-Formyl-N1-(5-phospho-D-ribosyl)glycinamide + H+ + 5,6,7,8-Tetrahydrofolate in the cytosol. Phosphoribosylglycinamide formyltransferase (EC 2.1.2.2), encoded by NODE_21_length_65759_cov_13_862306_56.
- ATP + N2-Formyl-N1-(5-phospho-D-ribosyl)glycinamide + L-Glutamine + H2O -> ADP + 2-(Formamido)-N1-(5-phospho-D-ribosyl)acetamidine + L-Glutamate + 2 H+ + Phosphate in the cytosol. Phosphoribosylformylglycinamidine synthase (EC 6.3.5.3), encoded by NODE_7_length_127977_cov_12_291196_49.
- 10-Formyltetrahydrofolate + 5-Amino-1-(5-Phospho-D-ribosyl)imidazole-4-carboxamide <-> 5-Formamido-1-(5-phospho-D-ribosyl)imidazole-4-carboxamide + 5,6,7,8-Tetrahydrofolate in the cytosol. Phosphoribosylaminoimidazolecarboxamide formyltransferase (EC 2.1.2.3), encoded by NODE_21_length_65759_cov_13_862306_55.
- H2O + IMP <-> 5-Formamido-1-(5-phospho-D-ribosyl)imidazole-4-carboxamide in the cytosol. IMP cyclohydrolase (EC 2.1.2.3, 3.5.4.10), encoded by NODE_21_length_65759_cov_13_862306_55.
- ATP + Formate + N1-(5-Phospho-D-ribosyl)glycinamide -> ADP + N2-Formyl-N1-(5-phospho-D-ribosyl)glycinamide + H+ + Phosphate in the cytosol. GAR transformylase-T (EC 2.1.2.-), encoded by NODE_10_length_103760_cov_13_357474_56.
- H+ + Orotidine 5'-phosphate -> CO2 + UMP in the cytosol. Orotidine-5'-phosphate decarboxylase (EC 4.1.1.23), encoded by NODE_5_length_140338_cov_10_367515_66.
- 5-amino-1-(5-phospho-D-ribosyl)imidazole-4-carboxylate + L-Aspartate + ATP -> (S)-2-[5-Amino-1-(5-phospho-D-ribosyl)imidazole-4-carboxamido]succinate + ADP + H+ + Phosphate in the cytosol. Phosphoribosylaminoimidazolesuccinocarboxamide synthase (EC 6.3.2.6), encoded by NODE_21_length_65759_cov_13_862306_62.
- (S)-2-[5-Amino-1-(5-phospho-D-ribosyl)imidazole-4-carboxamido]succinate <-> 5-Amino-1-(5-Phospho-D-ribosyl)imidazole-4-carboxamide + Fumarate in the cytosol. Adenylosuccinate lyase (EC 4.3.2.2), encoded by NODE_21_length_65759_cov_13_862306_64.
- N6-(1,2-Dicarboxyethyl)-AMP <-> AMP + Fumarate in the cytosol. Adenylsuccinate lyase (EC 4.3.2.2), encoded by NODE_21_length_65759_cov_13_862306_64.
- L-Aspartate + GTP + IMP -> N6-(1,2-Dicarboxyethyl)-AMP + GDP + 2 H+ + Phosphate in the cytosol. Adenylosuccinate synthase (EC 6.3.4.4), encoded by NODE_2_length_173487_cov_14_624191_128.
- DATP + GMP <-> DADP + GDP in the cytosol. Guanylate kinase  GMPdATP (EC 2.7.4.8), encoded by NODE_5_length_140338_cov_10_367515_59.
- GMP + 2 H+ + NADPH -> IMP + NADP+ + Ammonium in the cytosol. GMP reductase (EC 1.7.1.7), encoded by NODE_32_length_43511_cov_10_880301_2.
- H2O + IMP + NAD+ -> H+ + NADH + Xanthosine 5'-phosphate in the cytosol. IMP dehydrogenase (EC 1.1.1.205), encoded by NODE_31_length_44532_cov_5_610797_39 or NODE_3_length_159787_cov_11_212385_21 or NODE_57_length_13003_cov_13_752127_2.
- ATP + L-Glutamine + H2O + Xanthosine 5'-phosphate -> AMP + L-Glutamate + GMP + 2 H+ + Diphosphate in the cytosol. GMP synthase (EC 6.3.5.2), encoded by NODE_37_length_34974_cov_12_931226_4.